One subsystem of Path2Models BMID000000140962, a genome-scale metabolic model of Geobacter uraniireducens (strain Rf4): 4 reactions and 4 genes.
The model assigns no subsystems; reactions are grouped by the KEGG pathway of their KEGG reaction, so a group may be only a fragment of its pathway. Arrows are two-way because the pipeline did not curate directions.

1. L-Phenylalanine:2-oxoglutarate aminotransferase, EC 2.6.1.1, 2.6.1.24, 2.6.1.42, 2.6.1.5, 2.6.1.57, 2.6.1.58, 2.6.1.60, 2.6.1.7, 2.6.1.9
   2-oxoglutarate + L-phenylalanine <=> keto-phenylpyruvate + L-glutamate  (intracellular)
   Genes: Gura_4286 or Gura_2501 or Gura_3354 or MetaCyc_GI6A_3402_MONOMER

2. L-phenylalanine:pyruvate aminotransferase, EC 2.6.1.58
   pyruvate + L-phenylalanine <=> keto-phenylpyruvate + L-alanine zwitterion  (intracellular)
   Genes: Gura_2501 or Gura_3354 or Gura_4286

3. (S)-2-Amino-6-oxohexanoate hydro-lyase (spontaneous), EC 1.4.1.18
   H(+) + H2O + L-1-piperideine-6-carboxylate <=> allysine zwitterion  (intracellular)

4. L-Lysine:NAD+ 6-oxidoreductase (deaminating), EC 1.4.1.18
   H2O + L-lysinium(1+) + NAD(+) <=> H(+) + NADH(2-) + NH4(+) + allysine zwitterion  (intracellular)

Genes: Gura_4286, Gura_2501, Gura_3354, MetaCyc_GI6A_3402_MONOMER

Subsystem: Tropane, piperidine and pyridine alkaloid biosynthesis